Glyoxylate and dicarboxylate metabolism - Rickettsia rickettsii Sheila Smith
KEGG pathway rri00630
Organism: Rickettsia rickettsii Sheila Smith (Prokaryotes > Bacteria > Alphaproteobacteria > Rickettsia)
Derived from the reference map by orthology, which does not show that the pathway is active here.
Class: Metabolism > Carbohydrate metabolism

Glyoxylate cycle (module M00012, partly present):
1. Acetyl-CoA + Oxaloacetate <=> Citrate. Citrate + CoA <=> Acetyl-CoA + H2O + Oxaloacetate (R00351, EC 2.3.3.1). Catalysed by citrate synthase: gltA (A1G_07170).
2. Citrate <=> cis-Aconitate. Citrate <=> cis-Aconitate + H2O (R01325, EC 4.2.1.3). Catalysed by aconitate hydratase: A1G_06750.
3. cis-Aconitate <=> Isocitrate. Isocitrate <=> cis-Aconitate + H2O (R01900, EC 4.2.1.3). Catalysed by aconitate hydratase: A1G_06750.
4. Isocitrate => Glyoxylate. Reaction R00479. No gene is listed for this step.
5. Acetyl-CoA + Glyoxylate => (S)-Malate. Reaction R00472 or R00473 then R10612. No gene is listed for this step.
6. (S)-Malate <=> Oxaloacetate. (S)-Malate + NAD+ <=> Oxaloacetate + NADH + H+ (R00342, EC 1.1.1.37). Catalysed by malate dehydrogenase: A1G_02950.

Further reactions:
Propanoyl-CoA => (S)-Methylmalonyl-CoA. ATP + Propanoyl-CoA + HCO3- <=> ADP + Orthophosphate + (S)-Methylmalonyl-CoA (R01859, EC 6.4.1.3). Catalysed by propionyl-CoA carboxylase alpha subunit: A1G_05265; propionyl-CoA carboxylase beta subunit: A1G_05270.
Glycine => L-Serine. 5,10-Methylenetetrahydrofolate + Glycine + H2O <=> Tetrahydrofolate + L-Serine (R00945, EC 2.1.2.1). Catalysed by glycine hydroxymethyltransferase: glyA (A1G_06305).
Glycine => Ammonia. Glycine + Tetrahydrofolate + NAD+ <=> 5,10-Methylenetetrahydrofolate + Ammonia + CO2 + NADH + H+ (R01221, EC 1.4.1.27). Catalysed by dihydrolipoyl dehydrogenase: A1G_04340, A1G_06780.
L-Glutamate => L-Glutamine. ATP + L-Glutamate + Ammonia <=> ADP + Orthophosphate + L-Glutamine (R00253, EC 6.3.1.2). Catalysed by glutamine synthetase: A1G_03805.
